One subsystem of 28137.14 (emmamglass/Bacterial_Pathogens_GENRE_Database), a genome-scale metabolic model of Prevotella veroralis: 4 reactions and 10 genes.
The model file names no subsystems; reactions are grouped by the subsystem or pathway that their identifiers have in BiGG, VMH, KEGG or MetaCyc, so a group may be only a fragment of its pathway.
The model names genes by KEGG entries, such as pfus:ADJ77_07260. These are probably homologs, not this organism's own genes.

reaction | equation | compartment | EC | gene rule | PMID
Digalactosylceramide galactohydrolase | Digalactosylceramide + H2O ⇌ beta D-Galactose + Cerebroside | cytosol | 3.2.1.22 | pfus:ADJ77_07260 or poc:NCTC13071_01506 or rdp:RD2015_1133 | -
Sulfatide sulfohydrolase | Sulfatide + H2O ⇌ Sulfate + H+ + Cerebroside | cytosol | 3.1.6.1, 3.1.6.8 | bcac:CGC64_04205 or sli:Slin_0345 | -
Acylneuraminyl hydrolase | Cerebroside + 5-acetamido-3,5-dideoxy-D-glycero-beta-D-galacto-non-2-ulopyranosonate ⇌ GM4 + H2O | cytosol | 3.2.1.18 | pje:CRM71_09460 | -
R06099 | LacCer + H2O ⇌ Glucocerebroside + alpha-D-Galactose | cytosol | 3.2.1.23 | pfus:ADJ77_01075 or alus:STSP2_02529 or pmz:HMPREF0659_A6982 or lrs:PX52LOC_03356 | -

Genes: pfus:ADJ77_07260, poc:NCTC13071_01506, rdp:RD2015_1133, pfus:ADJ77_01075, alus:STSP2_02529, pmz:HMPREF0659_A6982, lrs:PX52LOC_03356, bcac:CGC64_04205, sli:Slin_0345, pje:CRM71_09460

Subsystem: Sphingolipid metabolism